Leucine Degradation and HMG-CoA Metabolism in Listeria monocytogenes J0161
Subsystem of Listeria monocytogenes J0161 SEED model (ModelSEED/ProjectNotebooks), a genome-scale metabolic model of Listeria monocytogenes J0161. It holds 4 reactions and 4 genes.

- 2-Oxoglutarate + L-Leucine <=> L-Glutamate + 4MOP in the cytosol. L-Leucine:2-oxoglutarate aminotransferase (EC 2.6.1.6), encoded by peg.578.
- TPP + H+ + 4MOP => CO2 + 3-Methyl-1-hydroxybutyl-TPP in the cytosol. rxn07432 (EC 1.2.4.4), encoded by peg.1112 and peg.1113.
- Lipoamide + 3-Methyl-1-hydroxybutyl-TPP <=> TPP + S-(3-Methylbutanoyl)-dihydrolipoamide-E in the cytosol. rxn07433 (EC 1.2.4.4), encoded by peg.1112 and peg.1113.
- Dihydrolipoamide + Isovaleryl-CoA <=> CoA + S-(3-Methylbutanoyl)-dihydrolipoamide-E in the cytosol. 3-methylbutanoyl-CoA:enzyme N6-(dihydrolipoyl)lysine (EC 2.3.1.168), encoded by peg.1114.